Transport [c, erm] in Saccharomyces cerevisiae S288C
Subsystem of Model Exported from COBRA Toolbox (hongzhonglu/yeast_GEM_multi_omics_analysis), a genome-scale metabolic model of Saccharomyces cerevisiae S288C. It holds 72 reactions and 3 genes.

1. laurate transport, cytoplasm-ER membrane
   laurate (s_1065) <=> laurate (s_2832)  (cytoplasm)

2. myristate transport, cytoplasm-ER membrane
   myristate (s_1161) <=> myristate (s_2835)  (cytoplasm)

3. palmitate transport, cytoplasm-ER membrane
   palmitate (s_1286) <=> palmitate (s_2836)  (cytoplasm)

4. palmitoleate transport, cytoplasm-ER membrane
   palmitoleate (s_1293) <=> palmitoleate (s_2837)  (cytoplasm)

5. stearate transport, cytoplasm-ER membrane
   stearate (s_1449) <=> stearate (s_2838)  (cytoplasm)

6. oleate transport, cytoplasm-ER membrane
   oleate (s_1260) <=> oleate (s_2839)  (cytoplasm)

7. malonyl-CoA transport, cytoplasm-ER membrane
   malonyl-CoA (s_1101) <=> malonyl-CoA (s_2782)  (cytoplasm)

8. lauroyl-CoA transport, cytoplasm-ER membrane
   lauroyl-CoA (s_1073) <=> lauroyl-CoA (s_2781)  (cytoplasm)

9. myristoyl-CoA transport, cytoplasm-ER membrane
   myristoyl-CoA (s_1176) <=> myristoyl-CoA (s_2787)  (cytoplasm)

10. palmitoyl-CoA transport, cytoplasm-ER membrane
   palmitoyl-CoA (s_1302) <=> palmitoyl-CoA (s_2789)  (cytoplasm)

11. palmitoleoyl-CoA transport, cytoplasm-ER membrane
   palmitoleoyl-CoA(4-) (s_2877) <=> palmitoleoyl-CoA(4-) (s_2819)  (cytoplasm)

12. stearoyl-CoA transport, cytoplasm-ER membrane
   stearoyl-CoA (s_1454) <=> stearoyl-CoA (s_2791)  (cytoplasm)

13. oleoyl-CoA transport, cytoplasm-ER membrane
   oleoyl-CoA (s_1262) <=> oleoyl-CoA (s_2821)  (cytoplasm)

14. icosanoyl-CoA transport, cytoplasm-ER membrane
   icosanoyl-CoA (s_2878) <=> icosanoyl-CoA (s_2793)  (cytoplasm)

15. docosanoyl-CoA transport, cytoplasm-ER membrane
   docosanoyl-CoA (s_2880) <=> docosanoyl-CoA (s_2795)  (cytoplasm)

16. tetracosanoyl-CoA transport, cytoplasm-ER membrane
   tetracosanoyl-CoA (s_1479) <=> tetracosanoyl-CoA (s_2797)  (cytoplasm)

17. hexacosanoyl-CoA transport, cytoplasm-ER membrane
   hexacosanoyl-CoA (s_0816) <=> hexacosanoyl-CoA (s_2816)  (cytoplasm)

18. H+ transport, cytoplasm-ER membrane
   H+ (s_0794) <=> H+ (s_2783)  (cytoplasm)

19. H2O transport, cytoplasm-ER membrane
   H2O (s_0803) <=> H2O (s_2808)  (cytoplasm)
   Genes: AQY2 or AQY1

20. CO2 transport, cytoplasm-ER membrane
   CO2 (s_0456) <=> CO2 (s_2784)  (cytoplasm)

21. coenzyme A transport, cytoplasm-ER membrane
   CoA (s_0529) <=> CoA (s_2785)  (cytoplasm)

22. NADPH transport, cytoplasm-ER membrane
   NADPH (s_1212) <=> NADPH (s_2799)  (cytoplasm)

23. NADP(+) transport, cytoplasm-ER membrane
   NADP(+) (s_1207) <=> NADP(+) (s_2800)  (cytoplasm)

24. O2 transport, cytoplasm-ER membrane
   oxygen (s_1275) <=> oxygen (s_2817)  (cytoplasm)

25. NADH transport, cytoplasm-ER membrane
   NADH (s_1203) <=> NADH (s_2818)  (cytoplasm)

26. NAD transport, cytoplasm-ER membrane
   NAD (s_1198) <=> NAD (s_2820)  (cytoplasm)

27. glycerol 3-phosphate transport, cytoplasm-ER membrane
   glycerol 3-phosphate (s_0767) <=> glycerol 3-phosphate (s_2934)  (cytoplasm)

28. dihydroxyacetone phosphate transport, cytoplasm-ER membrane
   dihydroxyacetone phosphate (s_0629) <=> dihydroxyacetone phosphate (s_2939)  (cytoplasm)

29. diphosphate transport, cytoplasm-ER membrane
   diphosphate (s_0633) <=> diphosphate (s_2834)  (cytoplasm)

30. phosphate transport, cytoplasm-ER membrane
   phosphate (s_1322) <=> phosphate (s_2966)  (cytoplasm)

31. CTP transport, cytoplasm-ER membrane
   CTP (s_0539) <=> CTP (s_3083)  (cytoplasm)

32. CDP transport, cytoplasm-ER membrane
   CDP (s_0467) <=> CDP (s_3215)  (cytoplasm)

33. CMP transport, cytoplasm-ER membrane
   CMP (s_0526) <=> CMP (s_3108)  (cytoplasm)

34. CDP-ethanolamine transport, cytoplasm-ER membrane
   CDP-ethanolamine (s_0474) <=> CDP-ethanolamine (s_3216)  (cytoplasm)

35. CDP-choline transport, cytoplasm-ER membrane
   CDP-choline (s_0469) <=> CDP-choline (s_3217)  (cytoplasm)

36. ATP transport, cytoplasm-ER membrane
   ATP (s_0434) <=> ATP (s_2831)  (cytoplasm)

37. AMP transport, cytoplasm-ER membrane
   AMP (s_0423) <=> AMP (s_2833)  (cytoplasm)

38. L-serine transport, cytoplasm-ER membrane
   L-serine (s_1039) <=> L-serine (s_3107)  (cytoplasm)
   Genes: GAP1

39. myo-inositol transport, cytoplasm-ER membrane
   myo-inositol (s_1153) <=> myo-inositol (s_3117)  (cytoplasm)

40. S-adenosyl-L-methionine transport, cytoplasm-ER membrane
   S-adenosyl-L-methionine (s_1416) <=> S-adenosyl-L-methionine (s_3182)  (cytoplasm)

41. S-adenosyl-L-homocysteine transport, cytoplasm-ER membrane
   S-adenosyl-L-homocysteine (s_1413) <=> S-adenosyl-L-homocysteine (s_3183)  (cytoplasm)

42. episterol transport, cytoplasm-ER membrane
   episterol (s_0657) <=> episterol (s_3432)  (cytoplasm)

43. fecosterol transport, cytoplasm-ER membrane
   fecosterol (s_0700) <=> fecosterol (s_3435)  (cytoplasm)

44. lanosterol transport, cytoplasm-ER membrane
   lanosterol (s_1059) <=> lanosterol (s_3438)  (cytoplasm)

45. ergosterol transport, cytoplasm-ER membrane
   ergosterol (s_0666) <=> ergosterol (s_3441)  (cytoplasm)

46. zymosterol transport, cytoplasm-ER membrane
   zymosterol (s_1569) <=> zymosterol (s_3444)  (cytoplasm)

47. diglyceride (1-16:0, 2-16:1) transport, cytoplasm-ER membrane
   diglyceride (1-16:0, 2-16:1) (s_3497) <=> diglyceride (1-16:0, 2-16:1) (s_2967)  (cytoplasm)

48. diglyceride (1-16:1, 2-16:1) transport, cytoplasm-ER membrane
   diglyceride (1-16:1, 2-16:1) (s_3500) <=> diglyceride (1-16:1, 2-16:1) (s_2969)  (cytoplasm)

49. diglyceride (1-18:0, 2-16:1) transport, cytoplasm-ER membrane
   diglyceride (1-18:0, 2-16:1) (s_3502) <=> diglyceride (1-18:0, 2-16:1) (s_2971)  (cytoplasm)

50. diglyceride (1-18:1, 2-16:1) transport, cytoplasm-ER membrane
   diglyceride (1-18:1, 2-16:1) (s_3504) <=> diglyceride (1-18:1, 2-16:1) (s_2973)  (cytoplasm)

51. diglyceride (1-16:0, 2-18:1) transport, cytoplasm-ER membrane
   diglyceride (1-16:0, 2-18:1) (s_3506) <=> diglyceride (1-16:0, 2-18:1) (s_2968)  (cytoplasm)

52. diglyceride (1-16:1, 2-18:1) transport, cytoplasm-ER membrane
   diglyceride (1-16:1, 2-18:1) (s_3508) <=> diglyceride (1-16:1, 2-18:1) (s_2970)  (cytoplasm)

53. diglyceride (1-18:0, 2-18:1) transport, cytoplasm-ER membrane
   diglyceride (1-18:0, 2-18:1) (s_3510) <=> diglyceride (1-18:0, 2-18:1) (s_2972)  (cytoplasm)

54. diglyceride (1-18:1, 2-18:1) transport, cytoplasm-ER membrane
   diglyceride (1-18:1, 2-18:1) (s_3512) <=> diglyceride (1-18:1, 2-18:1) (s_2974)  (cytoplasm)

55. 1-phosphatidyl-1D-myo-inositol (1-16:0, 2-16:1) transport, cytoplasm-ER membrane
   1-phosphatidyl-1D-myo-inositol (1-16:0, 2-16:1) (s_3545) <=> 1-phosphatidyl-1D-myo-inositol (1-16:0, 2-16:1) (s_3118)  (cytoplasm)

56. 1-phosphatidyl-1D-myo-inositol (1-16:1, 2-16:1) transport, cytoplasm-ER membrane
   1-phosphatidyl-1D-myo-inositol (1-16:1, 2-16:1) (s_3547) <=> 1-phosphatidyl-1D-myo-inositol (1-16:1, 2-16:1) (s_3119)  (cytoplasm)

57. 1-phosphatidyl-1D-myo-inositol (1-18:0, 2-16:1) transport, cytoplasm-ER membrane
   1-phosphatidyl-1D-myo-inositol (1-18:0, 2-16:1) (s_3549) <=> 1-phosphatidyl-1D-myo-inositol (1-18:0, 2-16:1) (s_3120)  (cytoplasm)

58. 1-phosphatidyl-1D-myo-inositol (1-18:1, 2-16:1) transport, cytoplasm-ER membrane
   1-phosphatidyl-1D-myo-inositol (1-18:1, 2-16:1) (s_3551) <=> 1-phosphatidyl-1D-myo-inositol (1-18:1, 2-16:1) (s_3121)  (cytoplasm)

59. 1-phosphatidyl-1D-myo-inositol (1-16:0, 2-18:1) transport, cytoplasm-ER membrane
   1-phosphatidyl-1D-myo-inositol (1-16:0, 2-18:1) (s_3553) <=> 1-phosphatidyl-1D-myo-inositol (1-16:0, 2-18:1) (s_3122)  (cytoplasm)

60. 1-phosphatidyl-1D-myo-inositol (1-16:1, 2-18:1) transport, cytoplasm-ER membrane
   1-phosphatidyl-1D-myo-inositol (1-16:1, 2-18:1) (s_3555) <=> 1-phosphatidyl-1D-myo-inositol (1-16:1, 2-18:1) (s_3123)  (cytoplasm)

61. 1-phosphatidyl-1D-myo-inositol (1-18:0, 2-18:1) transport, cytoplasm-ER membrane
   1-phosphatidyl-1D-myo-inositol (1-18:0, 2-18:1) (s_3557) <=> 1-phosphatidyl-1D-myo-inositol (1-18:0, 2-18:1) (s_3124)  (cytoplasm)

62. 1-phosphatidyl-1D-myo-inositol (1-18:1, 2-18:1) transport, cytoplasm-ER membrane
   1-phosphatidyl-1D-myo-inositol (1-18:1, 2-18:1) (s_3559) <=> 1-phosphatidyl-1D-myo-inositol (1-18:1, 2-18:1) (s_3125)  (cytoplasm)

63. sn-glycero-3-phosphocholine transport, ER membrane-cytoplasm
   sn-glycero-3-phosphocholine (s_3447) <=> sn-glycero-3-phosphocholine (s_1433)  (cytoplasm)

64. ergosterol ester transport, ER membrane-cytoplasm
   ergosterol ester backbone (s_3709) <=> ergosterol ester backbone (s_0672)  (cytoplasm)
   Note: pseudo-reaction part of the SLIMEr formalism (PR #112); units in mg/gDWh

65. phosphatidyl-L-serine transport, ER membrane-cytoplasm
   phosphatidyl-L-serine backbone (s_3710) <=> phosphatidyl-L-serine backbone (s_1337)  (cytoplasm)
   Note: pseudo-reaction part of the SLIMEr formalism (PR #112); units in mg/gDWh

66. phosphatidylcholine transport, ER membrane-cytoplasm
   phosphatidylcholine backbone (s_3711) <=> phosphatidylcholine backbone (s_1346)  (cytoplasm)
   Note: pseudo-reaction part of the SLIMEr formalism (PR #112); units in mg/gDWh

67. phosphatidylethanolamine transport, ER membrane-cytoplasm
   phosphatidylethanolamine backbone (s_3712) <=> phosphatidylethanolamine backbone (s_1351)  (cytoplasm)
   Note: pseudo-reaction part of the SLIMEr formalism (PR #112); units in mg/gDWh

68. triglyceride transport, ER membrane-cytoplasm
   triglyceride backbone (s_3713) <=> triglyceride backbone (s_1524)  (cytoplasm)
   Note: pseudo-reaction part of the SLIMEr formalism (PR #112); units in mg/gDWh

69. phosphatidate transport
   phosphatidate backbone (s_3730) => phosphatidate backbone (s_3731)  (cytoplasm)
   Note: pseudo-reaction part of the SLIMEr formalism (PR #112); units in mg/gDWh

70. diglyceride transport
   diglyceride backbone (s_3732) => diglyceride backbone (s_3733)  (cytoplasm)
   Note: pseudo-reaction part of the SLIMEr formalism (PR #112); units in mg/gDWh

71. sn-2-acyl-1-lysophosphatidylinositol transport
   sn-2-acyl-1-lysophosphatidylinositol backbone (s_3734) => sn-2-acyl-1-lysophosphatidylinositol backbone (s_3735)  (cytoplasm)
   Note: pseudo-reaction part of the SLIMEr formalism (PR #112); units in mg/gDWh

72. ATP transport
   ATP (s_0434) + ADP (s_3987) <=> ADP (s_0394) + ATP (s_2831)  (cytoplasm)

Genes: AQY2, AQY1, GAP1